Pentose phosphate pathway in Anaerotruncus colihominis DSM 17241
Subsystem of Anaerotruncus colihominis DSM 17241 (cgj-tang/MAMBO_MCMC_run), a genome-scale metabolic model of Anaerotruncus colihominis DSM 17241. It holds 12 reactions and 25 genes.
The model file names no subsystems; reactions are grouped by the subsystem or pathway that their identifiers have in BiGG, VMH, KEGG or MetaCyc, so a group may be only a fragment of its pathway.

1. 2-dehydro-3-deoxy-D-gluconate-6-phosphate (EDA_R), EC 4.1.2.14
   2-Dehydro-3-deoxy-D-gluconate 6-phosphate <=> Glyceraldehyde 3-phosphate + pyruvate  (cytosol)
   Genes: 445972.6.peg.2264 or 445972.6.peg.3751

2. 2-Deoxy-D-ribose-5-phosphate acetaldehyde-lyase (DRPAr), EC 4.1.2.4
   2-deoxy-D-ribose 5-phosphate(2-) <=> acetaldehyde + Glyceraldehyde 3-phosphate  (cytosol)
   Genes: 0000000.0.peg.3589 or 0000000.0.peg.736

3. transketolase (TKT1), EC 2.2.1.1
   alpha-D-Ribose 5-phosphate + D-xylulose 5-phosphate(2-) <=> Glyceraldehyde 3-phosphate + Sedoheptulose 7-phosphate  (cytosol)
   Genes: (445972.6.peg.1165 and 445972.6.peg.1166) or (445972.6.peg.2461 and 445972.6.peg.2462) or (445972.6.peg.2848 and 445972.6.peg.2849) or (445972.6.peg.3444 and 445972.6.peg.3445) or (445972.6.peg.3592 and 445972.6.peg.3593)

4. transketolase (TKT2), EC 2.2.1.1
   D-Erythrose 4-phosphate + D-xylulose 5-phosphate(2-) <=> D-Fructose 6-phosphate + Glyceraldehyde 3-phosphate  (cytosol)
   Genes: (445972.6.peg.1165 and 445972.6.peg.1166) or (445972.6.peg.2461 and 445972.6.peg.2462) or (445972.6.peg.2848 and 445972.6.peg.2849) or (445972.6.peg.3444 and 445972.6.peg.3445) or (445972.6.peg.3592 and 445972.6.peg.3593)

5. ATPSedoheptulose 7-phosphate 1-phosphotransferase (PFK_3), EC 2.7.1.11
   ATP + Sedoheptulose 7-phosphate => ADP + H+ + Sedoheptulose 1,7-bisphosphate  (cytosol)
   Genes: 0000000.0.peg.1073 or 0000000.0.peg.2369

6. Sedoheptulose 1,7-bisphosphate D-glyceraldehyde-3-phosphate-lyase (FBA3), EC 4.1.2.13
   Sedoheptulose 1,7-bisphosphate <=> Dihydroxyacetone phosphate + D-Erythrose 4-phosphate  (cytosol)
   Genes: 0000000.0.peg.1136

7. alpha-D-Glucose 6-phosphate ketol-isomerase (G6PI), EC 5.3.1.9
   D-Glucose 6-phosphate <=> beta-D-glucose 6-phosphate  (cytosol)
   Genes: 0000000.0.peg.3213

8. Gluconate dehydratase (GLCND), EC 4.2.1.39
   D-gluconate => 2-Dehydro-3-deoxy-D-gluconate + H2O  (cytosol)
   Genes: 445972.6.peg.836

9. D-ribulokinase (RBK_D), EC 2.7.1.47
   ATP + D-ribulose => ADP + H+ + D-ribulose 5-phosphate(2-)  (cytosol)
   Genes: 0000000.0.peg.211 or 0000000.0.peg.2490

10. ribulose 5-phosphate 3-epimerase (RPE), EC 5.1.3.1
   D-ribulose 5-phosphate(2-) <=> D-xylulose 5-phosphate(2-)  (cytosol)
   Genes: 0000000.0.peg.652

11. ribose-5-phosphate isomerase (RPI), EC 5.3.1.6
   alpha-D-Ribose 5-phosphate <=> D-ribulose 5-phosphate(2-)  (cytosol)
   Genes: 445972.6.peg.3266 or 445972.6.peg.3322

12. 2-Deoxy-D-ribose 1-phosphate 1,5-phosphomutase Pentose phosphate pathway EC:5.4.2.7 (r0570)
   2-Deoxy-D-ribose 1-phosphate <=> 2-deoxy-D-ribose 5-phosphate(2-)  (cytosol)
   Genes: 0000000.0.peg.2225